AGORA2 Salmonella enterica subsp enterica serovar Typhimurium str UK 1: Vitamin B6 metabolism
Organism: Salmonella enterica subsp enterica serovar Typhimurium str UK 1
15 reactions and 20 genes.

reaction | equation | compartment | EC | gene rule | PMID
E4PD: Erythrose 4-phosphate dehydrogenase | D-Erythrose 4-phosphate + H2O + NAD+ <=> 4-Phospho-D-erythronate + 2 H+ + NADH | cytosol | 1.2.1.72 | STMUK_RS06415 or (WP_000218338.1 or STMUK_RS15510) | -
PERD: Erythronate 4-phosphate (4per) dehydrogenase | 4-Phospho-D-erythronate + NAD+ <=> H+ + NADH + 2-Oxo-3-hydroxy-4-phosphobutanoate | cytosol | 1.1.1.290 | 990282.4.2512_3.peg | -
OHPBAT: O-Phospho-4-hydroxy-L-threonine:2-oxoglutarate aminotransferase | L-glutamate + 2-Oxo-3-hydroxy-4-phosphobutanoate <=> 2-Oxoglutarate + O-Phospho-4-hydroxy-L-threonine | cytosol | 2.6.1.52 | 990282.4.982.peg | -
4HTHRS: 4-Hydroxy-L-threonine synthase | H2O + O-Phospho-4-hydroxy-L-threonine => 4-Hydroxy-L-threonine + phosphate | cytosol | 4.2.3.1 | WP_000781105.1 or STMUK_RS00020 | -
PHTHRDH: NAD-dependent threonine 4-phosphate dehydrogenase | NAD+ + O-Phospho-4-hydroxy-L-threonine <=> 2-Amino-3-oxo-4-phosphonooxybutyrate + H+ + NADH | cytosol | 1.1.1.262 | 990282.4.95_6.peg | -
AMOPBHL: 4-hydroxythreonine-4-phosphate dehydrogenase | 2-Amino-3-oxo-4-phosphonooxybutyrate + H+ => 3-Amino-2-oxopropyl phosphate + CO2 | cytosol | 1.1.1.262 | STMUK_RS00465 or STMUK_RS00830 | -
PDX5PSYN: pyridoxine 5-phosphate synthase | 3-Amino-2-oxopropyl phosphate + 1-deoxy-D-xylulose 5-phosphate => 2 H2O + H+ + Pyridoxine 5-phosphate + phosphate | cytosol | 2.6.99.2 | 990282.4.2726.peg | -
PDX5PO: Pyridoxine 5-Phosphate Oxidase | O2 + Pyridoxine 5-phosphate => Hydrogen peroxide + Pyridoxal 5-phosphate | cytosol | 1.4.3.5 | 990282.4.1473.peg | -
PYDXPP: Pyridoxal 5-Phosphate Phosphatase | H2O + Pyridoxal 5-phosphate => phosphate + Pyridoxal | cytosol | 3.1.3.74 | 990282.4.4170_16.peg | -
PYDXK: Pyridoxal Kinase | ATP + Pyridoxal => ADP + H+ + Pyridoxal 5-phosphate | cytosol | 2.7.1.35 | 990282.4.1475_11.peg or 990282.4.2577_11.peg | -
PDX5PO2: pyridoxine 5-phosphate oxidase (anaerboic | NAD+ + Pyridoxine 5-phosphate => H+ + NADH + Pyridoxal 5-phosphate | cytosol | 1.4.3.5 | - | -
POTOR: 4-(phosphonooxy)threonine:NAD oxidoreductase | NAD+ + O-Phospho-4-hydroxy-L-threonine <=> 3-Amino-2-oxopropyl phosphate + CO2 + NADH | cytosol | - | STMUK_RS00830 or STMUK_RS00465 | -
PYDAMK: Pyridoxamine Kinase | ATP + Pyridoxamine => ADP + H+ + Pyridoxamine 5-phosphate | cytosol | 2.7.1.35 | (STMUK_RS07210 or STMUK_RS12515) or (STMUK_RS00015 or WP_000241685.1) | -
PYAM5POr: Pyridoxamine 5-Phosphate Oxidase | H2O + O2 + Pyridoxamine 5-phosphate => Hydrogen peroxide + Ammonium + Pyridoxal 5-phosphate | cytosol | 1.4.3.5 | STMUK_RS07200 | -
PYDXNK: Pyridoxine Kinase | ATP + Pyridoxine => ADP + H+ + Pyridoxine 5-phosphate | cytosol | 2.7.1.35 | (STMUK_RS12515 or STMUK_RS07210) or (STMUK_RS00015 or WP_000241685.1) | -

Genes: WP_000781105.1, STMUK_RS00020, STMUK_RS00465, STMUK_RS00830, STMUK_RS06415, WP_000218338.1, STMUK_RS15510, 990282.4.982.peg, 990282.4.1473.peg, 990282.4.2726.peg, 990282.4.2512_3.peg, 990282.4.95_6.peg, STMUK_RS07200, STMUK_RS07210, STMUK_RS12515, STMUK_RS00015, WP_000241685.1, 990282.4.1475_11.peg, 990282.4.2577_11.peg, 990282.4.4170_16.peg